28118.6 (emmamglass/PATHGENN): Metabolism of xenobiotics by cytochrome P450
Organism: Odoribacter splanchnicus
20 reactions and 2 genes.
The model file names no subsystems; reactions are grouped by the subsystem or pathway that their identifiers have in BiGG, VMH, KEGG or MetaCyc, so a group may be only a fragment of its pathway.
Gene identifiers with a prefix, such as bfr:BF1290, appear to be sequence matches in KEGG and can belong to other species.

- Chloral hydrate + NADH + H+ ⇌ Trichloroethanol + H2O + NAD in the cytosol. Trichloroethanol:NAD+ oxidoreductase (EC 1.1.1.1), encoded by bfr:BF1290.
- 2,3-Epoxyaflatoxin B1 + GSH ⇌ Aflatoxin B1exo-8,9-epoxide-GSH in the cytosol. glutathione-S-transferase (EC 2.5.1.18), encoded by hsi:BOX17_13615.
- 2,2-Dichlorooxirane + GSH ⇌ 2-(S-Glutathionyl)acetyl chloride + H+ + Cl- in the cytosol. 1,1-Dichloroethylene-Epoxide:Glutathione S-(Chloroepoxyethyl)Transferase [2-(S-Glutathionyl)Acetyl-Chloride-Forming] (EC 2.5.1.18), encoded by hsi:BOX17_13615.
- TCE + GSH ⇌ DCVG + H+ + Cl- in the cytosol. Trichloroethene:Glutathione S-(1,2-Dichlorovinyl)Transferase (EC 2.5.1.18), encoded by hsi:BOX17_13615.
- GSH + 2-(S-Glutathionyl)acetyl chloride ⇌ 2-(S-Glutathionyl)acetyl glutathione + H+ + Cl- in the cytosol. 2-(S-Glutathionyl)Acetyl-Chloride:Glutathione 2-(S-Glutathionyl)Acetyltransferase (EC 2.5.1.18), encoded by hsi:BOX17_13615.
- Chloroacetyl chloride + GSH ⇌ S-(2-Chloroacetyl)glutathione + H+ + Cl- in the cytosol. Chloroacetyl-Chloride:Glutathione S-Chloroacetyltransferase (EC 2.5.1.18), encoded by hsi:BOX17_13615.
- 1-Nitronaphthalene-5,6-oxide + GSH ⇌ 1-Nitro-5-hydroxy-6-glutathionyl-5,6-dihydronaphthalene in the cytosol. 1-Nitro-5-Hydroxy-6-Glutathionyl-5,6-Dihydronaphthalene Glutathione-Lyase (Epoxide-Forming) (EC 2.5.1.18), encoded by hsi:BOX17_13615.
- 1-Nitronaphthalene-7,8-oxide + GSH ⇌ 1-Nitro-7-hydroxy-8-glutathionyl-7,8-dihydronaphthalene in the cytosol. 1-Nitro-7-Hydroxy-8-Glutathionyl-7,8-Dihydronaphthalene Glutathione-Lyase (Epoxide-Forming) (EC 2.5.1.18), encoded by hsi:BOX17_13615.
- Bromobenzene-2,3-oxide + GSH ⇌ 2,3-Dihydro-2-S-glutathionyl-3-hydroxy bromobenzene in the cytosol. 2,3-Dihydro-2-S-Glutathionyl-3-Hydroxy Bromobenzene Glutathione-Lyase (Epoxide-Forming) (EC 2.5.1.18), encoded by hsi:BOX17_13615.
- Benzo[a]pyrene-cis-7,8-dihydrodiol + GSH ⇌ 7,8-Dihydro-7-hydroxy-8-S-glutathionyl-benzo[a]pyrene + H2O in the cytosol. 7,8-dihydro-7-hydroxy-8-S-glutathionyl-benzo[a]pyrene hydrolase (EC 2.5.1.18), encoded by hsi:BOX17_13615.
- (1S,2R)-Naphthalene epoxide + GSH ⇌ (1S)-Hydroxy-(2S)-glutathionyl-1,2-dihydronaphthalene in the cytosol. (1S)-Hydroxy-(2S)-Glutathionyl-1,2-Dihydronaphthalene Glutathione-Lyase (Epoxide-Forming) (EC 2.5.1.18), encoded by hsi:BOX17_13615.
- 2,2-Dichloroacetaldehyde + GSH ⇌ S-(2,2-Dichloro-1-hydroxy)ethyl glutathione in the cytosol. S-(2,2-Dichloro-1-Hydroxy)Ethyl-Glutathione 2,2-Dichloroacetaldehyde-Lyase (Glutathione-Forming) (EC 2.5.1.18), encoded by hsi:BOX17_13615.
- Benzo[a]pyrene-4,5-oxide + GSH ⇌ 4,5-Dihydro-4-hydroxy-5-S-glutathionyl-benzo[a]pyrene in the cytosol. 4,5-Dihydro-4-Hydroxy-5-S-Glutathionyl-Benzo[A]Pyrene Glutathione-Lyase (Epoxide-Forming) (EC 2.5.1.18), encoded by hsi:BOX17_13615.
- 2-Bromoacetaldehyde + GSH ⇌ HBr + S-(Formylmethyl)glutathione + H+ in the cytosol. 2-Bromoacetaldehyde:Glutathione S-(Formylmethyl)Transferase (EC 2.5.1.18), encoded by hsi:BOX17_13615.
- 1,2-Dibromoethane + GSH ⇌ Glutathione episulfonium ion + H+ + 2 HBr in the cytosol. 1,2-Dibromoethane:Glutathione Ethylenetransferase (EC 2.5.1.18), encoded by hsi:BOX17_13615.
- GSH + (1S,2R)-Naphthalene epoxide ⇌ (1R)-Glutathionyl-(2R)-hydroxy-1,2-dihydronaphthalene in the cytosol. (1R)-Glutathionyl-(2R)-Hydroxy-1,2-Dihydronaphthalene Glutathione-Lyase (Epoxide-Forming) (EC 2.5.1.18), encoded by hsi:BOX17_13615.
- Bromobenzene-3,4-oxide + GSH ⇌ 3,4-Dihydro-3-hydroxy-4-S-glutathionyl bromobenzene in the cytosol. 3,4-Dihydro-3-Hydroxy-4-S-Glutathionyl Bromobenzene Glutathione-Lyase (Epoxide-Forming) (EC 2.5.1.18), encoded by hsi:BOX17_13615.
- GSH + 1-Nitronaphthalene-5,6-oxide ⇌ 1-Nitro-5-glutathionyl-6-hydroxy-5,6-dihydronaphthalene in the cytosol. 1-Nitro-5-Glutathionyl-6-Hydroxy-5,6-Dihydronaphthalene Glutathione-Lyase (Epoxide-Forming) (EC 2.5.1.18), encoded by hsi:BOX17_13615.
- (1R,2S)-Naphthalene epoxide + GSH ⇌ (1R)-Hydroxy-(2R)-glutathionyl-1,2-dihydronaphthalene in the cytosol. (1R)-Hydroxy-(2R)-Glutathionyl-1,2-Dihydronaphthalene Glutathione-Lyase (Epoxide-Forming) (EC 2.5.1.18), encoded by hsi:BOX17_13615.
- GSH + 1-Nitronaphthalene-7,8-oxide ⇌ 1-Nitro-7-glutathionyl-8-hydroxy-7,8-dihydronaphthalene in the cytosol. 1-Nitro-7-Glutathionyl-8-Hydroxy-7,8-Dihydronaphthalene Glutathione-Lyase (Epoxide-Forming) (EC 2.5.1.18), encoded by hsi:BOX17_13615.

Genes: bfr:BF1290, hsi:BOX17_13615